Path2Models BMID000000140677: Nitrotoluene degradation
Organism: Nostoc azollae (strain 0708)
1 reaction and 2 genes.
The model assigns no subsystems; reactions are grouped by the KEGG pathway of their KEGG reaction, so a group may be only a fragment of its pathway. Arrows are two-way because the pipeline did not curate directions.

1. R08034 (MNXR17778_i), EC 1.12.7.2, 1.12.99.6, 1.2.7.1, 1.2.7.4, 1.2.99.2, 2.1.1.245
   2,4-Diamino-6-nitrotoluene <=> 2,4-Diamino-6-hydroxylaminotoluene  (intracellular)
   Genes: Aazo_3865 or Aazo_3866